A KEGG organism pathway
Organism: Vibrio parahaemolyticus RIMD 2210633 (Prokaryotes > Bacteria > other Gammaproteobacteria > Vibrio)
Derived from the reference map by orthology, which does not show that the pathway is active here.

[Reaction sequence 1]
1) Pyruvate => (S)-2-Acetolactate. (S)-2-Acetolactate + CO2 <=> 2 Pyruvate (R00226, EC 2.2.1.6). Catalysed by acetolactate synthase I/II/III large subunit: VP0352, VP3058; acetolactate synthase I/III small subunit: VP0353; acetolactate synthase II small subunit: VP3059.
2) (S)-2-Acetolactate <=> 3-Hydroxy-3-methyl-2-oxobutanoic acid (R05071, EC 1.1.1.86). Catalysed by ketol-acid reductoisomerase: VP0035.
3) 3-Hydroxy-3-methyl-2-oxobutanoic acid <=> (R)-2,3-Dihydroxy-3-methylbutanoate. (R)-2,3-Dihydroxy-3-methylbutanoate + NADP+ <=> 3-Hydroxy-3-methyl-2-oxobutanoic acid + NADPH + H+ (R04440, EC 1.1.1.86). Catalysed by ketol-acid reductoisomerase: VP0035.
Alternative to steps 2-3: (S)-2-Acetolactate => (R)-2,3-Dihydroxy-3-methylbutanoate. (R)-2,3-Dihydroxy-3-methylbutanoate + NADP+ <=> (S)-2-Acetolactate + NADPH + H+ (R04439, EC 1.1.1.86). Catalysed by ketol-acid reductoisomerase: VP0035.
4) (R)-2,3-Dihydroxy-3-methylbutanoate => 3-Methyl-2-oxobutanoic acid. (R)-2,3-Dihydroxy-3-methylbutanoate <=> 3-Methyl-2-oxobutanoic acid + H2O (R04441, EC 4.2.1.9). Catalysed by dihydroxy-acid dehydratase: VP3061.
5) 3-Methyl-2-oxobutanoic acid => L-Valine. L-Valine + 2-Oxoglutarate <=> 3-Methyl-2-oxobutanoic acid + L-Glutamate (R01214, EC 2.6.1.42). Catalysed by branched-chain amino acid aminotransferase: VP3060.
6) New starting compound: 2-Oxobutanoate => (S)-2-Aceto-2-hydroxybutanoate. Pyruvate + 2-Oxobutanoate <=> (S)-2-Aceto-2-hydroxybutanoate + CO2 (R08648, EC 2.2.1.6). Catalysed by acetolactate synthase I/II/III large subunit: VP0352, VP3058; acetolactate synthase I/III small subunit: VP0353; acetolactate synthase II small subunit: VP3059.
7) (S)-2-Aceto-2-hydroxybutanoate <=> (R)-3-Hydroxy-3-methyl-2-oxopentanoate (R05069, EC 1.1.1.86). Catalysed by ketol-acid reductoisomerase: VP0035.
8) (R)-3-Hydroxy-3-methyl-2-oxopentanoate <=> (R)-2,3-Dihydroxy-3-methylpentanoate. (R)-2,3-Dihydroxy-3-methylpentanoate + NADP+ <=> (R)-3-Hydroxy-3-methyl-2-oxopentanoate + NADPH + H+ (R05068, EC 1.1.1.86). Catalysed by ketol-acid reductoisomerase: VP0035.
9) (R)-2,3-Dihydroxy-3-methylpentanoate => (S)-3-Methyl-2-oxopentanoic acid. (R)-2,3-Dihydroxy-3-methylpentanoate <=> (S)-3-Methyl-2-oxopentanoic acid + H2O (R05070, EC 4.2.1.9). Catalysed by dihydroxy-acid dehydratase: VP3061.
10) (S)-3-Methyl-2-oxopentanoic acid => L-Isoleucine. L-Isoleucine + 2-Oxoglutarate <=> (S)-3-Methyl-2-oxopentanoic acid + L-Glutamate (R02199, EC 2.6.1.42). Catalysed by branched-chain amino acid aminotransferase: VP3060.

[Reaction sequence 2]
1) 3-Methyl-2-oxobutanoic acid + Acetyl-CoA => alpha-Isopropylmalate. alpha-Isopropylmalate + CoA <=> Acetyl-CoA + 3-Methyl-2-oxobutanoic acid + H2O (R01213, EC 2.3.3.13). Catalysed by 2-isopropylmalate synthase: VP0346.
2) alpha-Isopropylmalate <=> (2R,3S)-3-Isopropylmalate. alpha-Isopropylmalate <=> 2-Isopropylmaleate + H2O (R03968, EC 4.2.1.33). Catalysed by 3-isopropylmalate/(R)-2-methylmalate dehydratase large subunit: VP0343; 3-isopropylmalate/(R)-2-methylmalate dehydratase small subunit: VP0342. Then: (2R,3S)-3-Isopropylmalate <=> 2-Isopropylmaleate + H2O (R04001, EC 4.2.1.33). Catalysed by 3-isopropylmalate/(R)-2-methylmalate dehydratase large subunit: VP0343; 3-isopropylmalate/(R)-2-methylmalate dehydratase small subunit: VP0342.
3) (2R,3S)-3-Isopropylmalate => 4-Methyl-2-oxopentanoate. (2R,3S)-3-Isopropylmalate + NAD+ <=> (2S)-2-Isopropyl-3-oxosuccinate + NADH + H+ (R04426, EC 1.1.1.85). Catalysed by 3-isopropylmalate dehydrogenase: VP0344. Then: 4-Methyl-2-oxopentanoate + CO2 <=> (2S)-2-Isopropyl-3-oxosuccinate (R01652). Non-enzymatic.

[Reaction sequence 3 (genes listed for only part of it)]
1) Pyruvate => (R)-2-Methylmalate. Reaction R07399. No gene is listed for this step.
2) (R)-2-Methylmalate => 2-Methylmaleate. (R)-2-Methylmalate <=> 2-Methylmaleate + H2O (R03896, EC 4.2.1.35). Catalysed by 3-isopropylmalate/(R)-2-methylmalate dehydratase large subunit: VP0343; 3-isopropylmalate/(R)-2-methylmalate dehydratase small subunit: VP0342.
3) 2-Methylmaleate => D-erythro-3-Methylmalate. 2-Methylmaleate + H2O <=> D-erythro-3-Methylmalate (R03898, EC 4.2.1.35). Catalysed by 3-isopropylmalate/(R)-2-methylmalate dehydratase large subunit: VP0343; 3-isopropylmalate/(R)-2-methylmalate dehydratase small subunit: VP0342.
4) D-erythro-3-Methylmalate => 2-Oxobutanoate. 2-Oxobutanoate + CO2 + NADH + H+ <=> D-erythro-3-Methylmalate + NAD+ (R00994, EC 1.1.1.85). Catalysed by 3-isopropylmalate dehydrogenase: VP0344.

[Further reactions]
L-Threonine => 2-Oxobutanoate. L-Threonine <=> 2-Oxobutanoate + Ammonia (R00996, EC 4.3.1.19). Catalysed by threonine dehydratase: VP3062.
3-Methyl-2-oxobutanoic acid <=> L-Valine. L-Valine + Pyruvate <=> 3-Methyl-2-oxobutanoic acid + L-Alanine (R01215, EC 2.6.1.66). Catalysed by valine--pyruvate aminotransferase: VP0019; alanine-synthesizing transaminase: VP0927.
L-Leucine <=> 4-Methyl-2-oxopentanoate. L-Leucine + 2-Oxoglutarate <=> 4-Methyl-2-oxopentanoate + L-Glutamate (R01090, EC 2.6.1.42). Catalysed by branched-chain amino acid aminotransferase: VP3060.

The pathway described above: Valine, leucine and isoleucine biosynthesis - Vibrio parahaemolyticus RIMD 2210633
KEGG pathway vpa00290
Class: Metabolism > Amino acid metabolism

[Modules complete in this genome]
Valine/isoleucine biosynthesis, pyruvate => valine / 2-oxobutanoate => isoleucine (M00019)
Isoleucine biosynthesis, threonine => 2-oxobutanoate => isoleucine (M00570)
Leucine biosynthesis, 2-oxoisovalerate => 2-oxoisocaproate (M00432)
